Pathway: Nitrogen cycle - Croceicoccus marinus
KEGG pathway cman01310
Organism: Croceicoccus marinus (Prokaryotes > Bacteria > Alphaproteobacteria > Croceicoccus)
The steps and any description are KEGG's general ones. This genome's genes are matched to them by orthology.
Class: Pathway map

Assimilatory nitrate reduction, nitrate => ammonia (module M00531, complete in this genome):
(1) Nitrate => Nitrite. Nitrite + Acceptor + H2O <=> Nitrate + Reduced acceptor (R00798, EC 1.7.99.-). Catalysed by assimilatory nitrate reductase catalytic subunit: A9D14_07305.
(2) Nitrite => Ammonia. Ammonia + 3 NAD+ + 2 H2O <=> Nitrite + 3 NADH + 3 H+ (R00787, EC 1.7.1.4). Catalysed by nitrite reductase [NAD(P)H] small subunit: A9D14_07295; nitrite reductase [NAD(P)H] large subunit: A9D14_07300. Alternatively: Ammonia + 3 NADP+ + 2 H2O <=> Nitrite + 3 NADPH + 3 H+ (R00789, EC 1.7.1.4). Catalysed by nitrite reductase [NAD(P)H] small subunit: A9D14_07295; nitrite reductase [NAD(P)H] large subunit: A9D14_07300.

Modules complete in this genome:
- Assimilatory nitrate reduction, nitrate => ammonia (M00531)
